Pathway: Nucleotide excision repair - Streptococcus suis SS12 (serotype 1/2)
KEGG pathway suo03420
Organism: Streptococcus suis SS12 (serotype 1/2) (Prokaryotes > Bacteria > Bacilli > Streptococcus)
Derived from the reference map by orthology, which does not show that the pathway is active here.
Class: Genetic Information Processing > Replication and repair

[Genes]
- SSU12_0008: transcription-repair coupling factor [K03723; EC 5.6.2.4]
- uvrA (SSU12_1764): excinuclease ABC subunit A [K03701]
- SSU12_0947: excinuclease ABC subunit B [K03702]
- uvrC (SSU12_0701): excinuclease ABC subunit C [K03703]
- SSU12_0683: superfamily I DNA/RNA helicase [K03657; EC 5.6.2.4]
- SSU12_1273: DNA polymerase I [K02335; EC 2.7.7.7]
- ligA (SSU12_1087): NAD-dependent DNA ligase LigA [K01972; EC 6.5.1.2]
